Transport in Lactobacillus iners
Subsystem of Lactobacillus iners UPII 143-D (Tjmoutinho/Lactobacillus), a genome-scale metabolic model of Lactobacillus iners. It holds 92 reactions and 42 genes.
The model file names no subsystems; reactions are grouped by the subsystem or pathway that their identifiers have in BiGG, VMH, KEGG or MetaCyc, so a group may be only a fragment of its pathway.

reaction | equation | compartment | EC | gene rule | PMID
L-methionine R-oxide transport via ABC system | H2O [cytosol] + ATP [cytosol] + L-methionine R-oxide [extracellular] → ADP [cytosol] + Phosphate [cytosol] + H+ [cytosol] + L-methionine R-oxide [cytosol] | several | - | 928327_._3_._peg_._149 and 928327_._3_._peg_._832 | -
glycine transport in/out via proton symport | Glycine [extracellular] + H+ [extracellular] ⇌ Glycine [cytosol] + H+ [cytosol] | several | 2.A.3.1.- | 928327_._3_._peg_._639 | -
oligopeptide-transporting ATPase | H2O [cytosol] + ATP [cytosol] + L-alanylglycine [extracellular] → ADP [cytosol] + Phosphate [cytosol] + H+ [cytosol] + L-alanylglycine [cytosol] | several | 3.6.3.23, 3.A.1.5.- | 928327_._3_._peg_._555 or 928327_._3_._peg_._553 or 928327_._3_._peg_._556 or 928327_._3_._peg_._552 | -
Dipeptide transport via ABC system (ala-thr) | H2O [cytosol] + ATP [cytosol] + ala-L-Thr-L [extracellular] → ADP [cytosol] + Phosphate [cytosol] + H+ [cytosol] + ala-L-Thr-L [cytosol] | several | 3.A.1.5.- | 928327_._3_._peg_._555 or 928327_._3_._peg_._553 or 928327_._3_._peg_._556 or 928327_._3_._peg_._552 | -
phosphate ABC transporter permease protein | PPi [cytosol] + H+ [cytosol] → PPi [extracellular] + H+ [extracellular] | several | - | 928327_._3_._peg_._402 | -
Dipeptide transport via ABC system (ala-glu) | H2O [cytosol] + ATP [cytosol] + ala-L-glu-L [extracellular] → ADP [cytosol] + Phosphate [cytosol] + H+ [cytosol] + ala-L-glu-L [cytosol] | several | 3.A.1.5.- | 928327_._3_._peg_._555 or 928327_._3_._peg_._553 or 928327_._3_._peg_._556 or 928327_._3_._peg_._552 | -
salicin transport via PEP:Pyr PTS | Phosphoenolpyruvate [cytosol] + Salicin [extracellular] ⇌ Pyruvate [cytosol] + Salicin-6P [cytosol] | several | - | 928327_._3_._peg_._336 | -
D-glucosamine transport via PEP:Pyr PTS | Phosphoenolpyruvate [cytosol] + GLUM [extracellular] ⇌ Pyruvate [cytosol] + D-Glucosamine phosphate [cytosol] | several | - | 928327_._3_._peg_._336 | -
D-fructose transport via PEP:Pyr PTS | Phosphoenolpyruvate [cytosol] + D-Fructose [extracellular] ⇌ Pyruvate [cytosol] + D-fructose-1-phosphate [cytosol] | several | - | 928327_._3_._peg_._336 and 928327_._3_._peg_._878 and 928327_._3_._peg_._878 and 928327_._3_._peg_._878 | -
mannitol transport via PEP:Pyr PTS | Phosphoenolpyruvate [cytosol] + D-Mannitol [extracellular] ⇌ Pyruvate [cytosol] + D-mannitol-1-phosphate [cytosol] | several | - | 928327_._3_._peg_._336 | -
maltose transport via PEP:Pyr PTS | Phosphoenolpyruvate [cytosol] + Maltose [extracellular] ⇌ Pyruvate [cytosol] + maltose-6-phosphate [cytosol] | several | - | 928327_._3_._peg_._336 | -
sucrose transport via PEP:Pyr PTS | Phosphoenolpyruvate [cytosol] + Sucrose [extracellular] ⇌ Pyruvate [cytosol] + 6-Phosphosucrose [cytosol] | several | - | 928327_._3_._peg_._336 | -
Galactitol transport via PEP:Pyr PTS | Phosphoenolpyruvate [cytosol] + Dulcose [extracellular] ⇌ Pyruvate [cytosol] + Galactitol 1-phosphate [cytosol] | several | - | 928327_._3_._peg_._336 and 928327_._3_._peg_._376 and 928327_._3_._peg_._377 and 928327_._3_._peg_._378 | -
N-Acetyl-D-glucosamine transport via PEP:Pyr PTS | Phosphoenolpyruvate [cytosol] + N-Acetyl-D-glucosamine [extracellular] ⇌ Pyruvate [cytosol] + N-Acetyl-D-glucosamine 6-phosphate [cytosol] | several | - | 928327_._3_._peg_._336 | -
arbutin transport via PEP:Pyr PTS | Phosphoenolpyruvate [cytosol] + Ursin [extracellular] ⇌ Pyruvate [cytosol] + Arbutin-6P [cytosol] | several | - | 928327_._3_._peg_._336 | -
D-sorbitol transport via PEP:Pyr PTS | Phosphoenolpyruvate [cytosol] + Sorbitol [extracellular] ⇌ Pyruvate [cytosol] + Sorbitol 6-phosphate [cytosol] | several | - | 928327_._3_._peg_._336 | -
D-mannose transport via PEP:Pyr PTS | Phosphoenolpyruvate [cytosol] + D-Mannose [extracellular] ⇌ Pyruvate [cytosol] + D-mannose-6-phosphate [cytosol] | several | - | (928327_._3_._peg_._855 or 928327_._3_._peg_._859 or 928327_._3_._peg_._90) or (928327_._3_._peg_._336 and 928327_._3_._peg_._91 and 928327_._3_._peg_._92 and 928327_._3_._peg_._92) | -
D-glucose transport via PEP:Pyr PTS | D-Glucose [extracellular] + Phosphoenolpyruvate [cytosol] ⇌ Pyruvate [cytosol] + D-glucose-6-phosphate [cytosol] | several | - | 928327_._3_._peg_._336 | -
trehalose transport via PEP:Pyr PTS | Phosphoenolpyruvate [cytosol] + TRHL [extracellular] ⇌ Pyruvate [cytosol] + Trehalose 6-phosphate [cytosol] | several | - | 928327_._3_._peg_._336 | -
ATP phosphohydrolase (glycerol-3-phosphate-importing) | H2O [cytosol] + ATP [cytosol] + Glycerol-3-phosphate [extracellular] → ADP [cytosol] + Phosphate [cytosol] + H+ [cytosol] + Glycerol-3-phosphate [cytosol] | several | 3.6.3.20, 7.6.2.j | 928327_._3_._peg_._633 | -
H2Ot5 | H2O [cytosol] → H2O [extracellular] | several | - | - | -
oligopeptide-transporting ATPase | H2O [cytosol] + ATP [cytosol] + Cys-Gly [extracellular] → ADP [cytosol] + Phosphate [cytosol] + H+ [cytosol] + Cys-Gly [cytosol] | several | 3.6.3.23, 3.A.1.5.- | 928327_._3_._peg_._555 or 928327_._3_._peg_._553 or 928327_._3_._peg_._556 or 928327_._3_._peg_._552 | -
oligopeptide-transporting ATPase | H2O [cytosol] + ATP [cytosol] + Gly-Met [extracellular] → ADP [cytosol] + Phosphate [cytosol] + H+ [cytosol] + Gly-Met [cytosol] | several | 3.6.3.23, 3.A.1.5.- | 928327_._3_._peg_._555 or 928327_._3_._peg_._553 or 928327_._3_._peg_._556 or 928327_._3_._peg_._552 | -
phosphate-transporting ATPase | H2O [cytosol] + ATP [cytosol] + Phosphate [extracellular] ⇌ ADP [cytosol] + 2 Phosphate [cytosol] + H+ [cytosol] | several | 3.6.3.27, 3.A.1.7.-, 7.3.2.1 | (928327_._3_._peg_._1 or 928327_._3_._peg_._2) and (928327_._3_._peg_._5 or 928327_._3_._peg_._6) and 928327_._3_._peg_._3 and 928327_._3_._peg_._4 | -
nonpolar-amino-acid-transporting ATPase | H2O [cytosol] + ATP [cytosol] + L-Methionine [extracellular] → ADP [cytosol] + Phosphate [cytosol] + L-Methionine [cytosol] + H+ [cytosol] | several | 3.6.3.22 | 928327_._3_._peg_._149 and 928327_._3_._peg_._832 | -
zinc transport via ABC system | H2O [cytosol] + ATP [cytosol] + Zn2+ [extracellular] → ADP [cytosol] + Phosphate [cytosol] + Zn2+ [cytosol] + H+ [cytosol] | several | 3.A.1.15.-, 7.2.2.s | 928327_._3_._peg_._1111 or 928327_._3_._peg_._152 | -
oligopeptide-transporting ATPase | H2O [cytosol] + ATP [cytosol] + ala-L-asp-L [extracellular] → ADP [cytosol] + Phosphate [cytosol] + H+ [cytosol] + ala-L-asp-L [cytosol] | several | 3.6.3.23, 3.A.1.5.- | 928327_._3_._peg_._555 or 928327_._3_._peg_._553 or 928327_._3_._peg_._556 or 928327_._3_._peg_._552 | -
Gly-Phe ABC transporters | H2O [cytosol] + ATP [cytosol] + Gly-Phe [extracellular] → ADP [cytosol] + Phosphate [cytosol] + H+ [cytosol] + Gly-Phe [cytosol] | several | 3.A.1.5.- | 928327_._3_._peg_._555 or 928327_._3_._peg_._553 or 928327_._3_._peg_._556 or 928327_._3_._peg_._552 | -
D-serine transport via proton symport | H+ [extracellular] + D-Serine [extracellular] ⇌ H+ [cytosol] + D-Serine [cytosol] | several | 2.A.3.1.- | 928327_._3_._peg_._639 | -
4-aminobutyrate/glutamate antiport | L-Glutamate [extracellular] + GABA [cytosol] ⇌ L-Glutamate [cytosol] + GABA [extracellular] | several | - | 928327_._3_._peg_._996 | -
SERt2 | L-Serine [extracellular] + H+ [extracellular] ⇌ L-Serine [cytosol] + H+ [cytosol] | several | 2.A.42.-.- | 928327_._3_._peg_._639 | -
D-methionine transport via ABC system | H2O [cytosol] + ATP [cytosol] + D-Methionine [extracellular] → ADP [cytosol] + Phosphate [cytosol] + H+ [cytosol] + D-Methionine [cytosol] | several | 7.4.2.j | 928327_._3_._peg_._149 and 928327_._3_._peg_._832 | -
Butyro-betaine ABC transport | H2O [cytosol] + ATP [cytosol] + Butyro-betaine [extracellular] → ADP [cytosol] + Phosphate [cytosol] + H+ [cytosol] + Butyro-betaine [cytosol] | several | - | 928327_._3_._peg_._840 and 928327_._3_._peg_._840 and 928327_._3_._peg_._841 | -
Gly-Cys ABC transporters | H2O [cytosol] + ATP [cytosol] + Gly-Cys [extracellular] → ADP [cytosol] + Phosphate [cytosol] + H+ [cytosol] + Gly-Cys [cytosol] | several | 3.A.1.5.- | 928327_._3_._peg_._555 or 928327_._3_._peg_._553 or 928327_._3_._peg_._556 or 928327_._3_._peg_._552 | -
Xanthine ion-coupled transport | H+ [extracellular] + XAN [extracellular] ⇌ H+ [cytosol] + XAN [cytosol] | several | 2.A.40.-.- | 928327_._3_._peg_._1160 or 928327_._3_._peg_._990 | -
oligopeptide-transporting ATPase | H2O [cytosol] + ATP [cytosol] + Gly-Gln [extracellular] → ADP [cytosol] + Phosphate [cytosol] + H+ [cytosol] + Gly-Gln [cytosol] | several | 3.6.3.23, 3.A.1.5.- | 928327_._3_._peg_._555 or 928327_._3_._peg_._553 or 928327_._3_._peg_._556 or 928327_._3_._peg_._552 | -
allantoin transport in via proton symport | H+ [extracellular] + Allantoin [extracellular] ⇌ H+ [cytosol] + Allantoin [cytosol] | several | - | 928327_._3_._peg_._603 | -
riboflavin transport in via proton symport | H+ [extracellular] + Riboflavin [extracellular] ⇌ H+ [cytosol] + Riboflavin [cytosol] | several | - | 928327_._3_._peg_._720 | -
D-alanine transport via proton symport | H+ [extracellular] + D-Alanine [extracellular] ⇌ H+ [cytosol] + D-Alanine [cytosol] | several | 2.A.3.1.- | 928327_._3_._peg_._639 or 928327_._3_._peg_._639 | -
cytosine transport in via proton symport | H+ [extracellular] + Cytosine [extracellular] ⇌ H+ [cytosol] + Cytosine [cytosol] | several | - | 928327_._3_._peg_._603 | -
Mg2+-importing ATPase | H2O [cytosol] + ATP [cytosol] + Mg [extracellular] → ADP [cytosol] + Phosphate [cytosol] + H+ [cytosol] + Mg [cytosol] | several | 3.6.3.2, 7.2.2.m | - | -
Thiamine transporter | H+ [extracellular] + Thiamin [extracellular] ⇌ H+ [cytosol] + Thiamin [cytosol] | several | - | 928327_._3_._peg_._603 | -
Glycine betaine transport via ABC system | H2O [cytosol] + ATP [cytosol] + BET [extracellular] → ADP [cytosol] + Phosphate [cytosol] + H+ [cytosol] + BET [cytosol] | several | 3.A.1.12.- | (928327_._3_._peg_._840 and 928327_._3_._peg_._840 and 928327_._3_._peg_._841) or 928327_._3_._peg_._841 | -
Inorganic phosphate transporter | Phosphate [cytosol] + H+ [cytosol] → Phosphate [extracellular] + H+ [extracellular] | several | 2.A.20.-.- | 928327_._3_._peg_._402 | -
Gly-Try ABC transporters | H2O [cytosol] + ATP [cytosol] + Gly-Tyr [extracellular] → ADP [cytosol] + Phosphate [cytosol] + H+ [cytosol] + Gly-Tyr [cytosol] | several | 3.A.1.5.- | 928327_._3_._peg_._555 or 928327_._3_._peg_._553 or 928327_._3_._peg_._556 or 928327_._3_._peg_._552 | -
ATP phosphohydrolase (ferric-ion-transporting) | H2O [cytosol] + ATP [cytosol] + fe3 [extracellular] → ADP [cytosol] + Phosphate [cytosol] + H+ [cytosol] + fe3 [cytosol] | several | 3.6.3.30, 7.2.2.e | - | -
Proton sodium antiport | H+ [cytosol] + Na+ [extracellular] ⇌ H+ [extracellular] + Na+ [cytosol] | several | - | 928327_._3_._peg_._1045 | -
arsenobetaine transport in via ABC system | H2O [cytosol] + ATP [cytosol] + ARSENOBETAINE [extracellular] → ADP [cytosol] + Phosphate [cytosol] + H+ [cytosol] + ARSENOBETAINE [cytosol] | several | - | 928327_._3_._peg_._840 and 928327_._3_._peg_._840 and 928327_._3_._peg_._841 | -
L-methionine S-oxide transport via ABC system | H2O [cytosol] + ATP [cytosol] + L-Methionine S-oxide [extracellular] → ADP [cytosol] + Phosphate [cytosol] + H+ [cytosol] + L-Methionine S-oxide [cytosol] | several | - | 928327_._3_._peg_._149 and 928327_._3_._peg_._832 | -
oligopeptide-transporting ATPase | H2O [cytosol] + ATP [cytosol] + Ala-Leu [extracellular] → ADP [cytosol] + Phosphate [cytosol] + H+ [cytosol] + Ala-Leu [cytosol] | several | 3.6.3.23, 3.A.1.5.- | 928327_._3_._peg_._555 or 928327_._3_._peg_._553 or 928327_._3_._peg_._556 or 928327_._3_._peg_._552 | -
oligopeptide-transporting ATPase | H2O [cytosol] + ATP [cytosol] + gly-asp-L [extracellular] → ADP [cytosol] + Phosphate [cytosol] + H+ [cytosol] + gly-asp-L [cytosol] | several | 3.6.3.23 | 928327_._3_._peg_._555 or 928327_._3_._peg_._553 or 928327_._3_._peg_._556 or 928327_._3_._peg_._552 | -
Hypoxanthine ion-coupled transport | H+ [extracellular] + HYXN [extracellular] ⇌ H+ [cytosol] + HYXN [cytosol] | several | - | 928327_._3_._peg_._1031 or 928327_._3_._peg_._1043 | -
Crotono-betaine ABC transport | H2O [cytosol] + ATP [cytosol] + crotonobetaine [extracellular] → ADP [cytosol] + Phosphate [cytosol] + H+ [cytosol] + crotonobetaine [cytosol] | several | - | 928327_._3_._peg_._840 and 928327_._3_._peg_._840 and 928327_._3_._peg_._841 | -
Dipeptide transport via ABC system (gly-pro-L) | H2O [cytosol] + ATP [cytosol] + gly-pro-L [extracellular] → ADP [cytosol] + Phosphate [cytosol] + H+ [cytosol] + gly-pro-L [cytosol] | several | 3.A.1.5.- | 928327_._3_._peg_._555 or 928327_._3_._peg_._553 or 928327_._3_._peg_._556 or 928327_._3_._peg_._552 | -
Gly-Leu ABC transporters | H2O [cytosol] + ATP [cytosol] + Gly-Leu [extracellular] → ADP [cytosol] + Phosphate [cytosol] + H+ [cytosol] + Gly-Leu [cytosol] | several | 3.A.1.5.- | 928327_._3_._peg_._555 or 928327_._3_._peg_._553 or 928327_._3_._peg_._556 or 928327_._3_._peg_._552 | -
ABC-type manganese permease complex | H2O [cytosol] + ATP [cytosol] + Mn2+ [extracellular] → ADP [cytosol] + Phosphate [cytosol] + Mn2+ [cytosol] + H+ [cytosol] | several | 3.6.3.35, 3.A.1.15.-, 7.2.2.c | 928327_._3_._peg_._919 | -
O2 transport via diffusion | O2 [extracellular] ⇌ O2 [cytosol] | several | - | - | -
Dipeptide transport via ABC system (gly-glu) | H2O [cytosol] + ATP [cytosol] + gly-glu-L [extracellular] → ADP [cytosol] + Phosphate [cytosol] + H+ [cytosol] + gly-glu-L [cytosol] | several | - | 928327_._3_._peg_._555 or 928327_._3_._peg_._553 or 928327_._3_._peg_._556 or 928327_._3_._peg_._552 | -
oligopeptide-transporting ATPase | H2O [cytosol] + ATP [cytosol] + Ala-Gln [extracellular] → ADP [cytosol] + Phosphate [cytosol] + H+ [cytosol] + Ala-Gln [cytosol] | several | 3.6.3.23, 3.A.1.5.- | 928327_._3_._peg_._555 or 928327_._3_._peg_._553 or 928327_._3_._peg_._556 or 928327_._3_._peg_._552 | -
Uracil permease | H+ [extracellular] + Uracil [extracellular] ⇌ H+ [cytosol] + Uracil [cytosol] | several | 2.A.40.-.- | 928327_._3_._peg_._603 or 928327_._3_._peg_._570 | -
Dipeptide transport via ABC system (met-ala) | H2O [cytosol] + ATP [cytosol] + met-L-ala-L [extracellular] → ADP [cytosol] + Phosphate [cytosol] + H+ [cytosol] + met-L-ala-L [cytosol] | several | 3.A.1.5.- | 928327_._3_._peg_._555 or 928327_._3_._peg_._553 or 928327_._3_._peg_._556 or 928327_._3_._peg_._552 | -
Dipeptide transport via ABC system (gly-asn) | H2O [cytosol] + ATP [cytosol] + gly-asn-L [extracellular] → ADP [cytosol] + Phosphate [cytosol] + H+ [cytosol] + gly-asn-L [cytosol] | several | 3.A.1.5.- | 928327_._3_._peg_._555 or 928327_._3_._peg_._553 or 928327_._3_._peg_._556 or 928327_._3_._peg_._552 | -
Potassium uptake | K+ [extracellular] ⇌ K+ [cytosol] | several | 1.A.1.-.- | 928327_._3_._peg_._653 | -
oligopeptide-transporting ATPase | H2O [cytosol] + ATP [cytosol] + Ala-His [extracellular] → ADP [cytosol] + Phosphate [cytosol] + H+ [cytosol] + Ala-His [cytosol] | several | 3.6.3.23, 3.A.1.5.- | 928327_._3_._peg_._555 or 928327_._3_._peg_._553 or 928327_._3_._peg_._556 or 928327_._3_._peg_._552 | -
thiamine transport via ABC system | H2O [cytosol] + ATP [cytosol] + Thiamin [extracellular] → ADP [cytosol] + Phosphate [cytosol] + H+ [cytosol] + Thiamin [cytosol] | several | 7.6.2.p | 928327_._3_._peg_._980 and 928327_._3_._peg_._981 | -
CO2 transporter via diffusion | CO2 [extracellular] ⇌ CO2 [cytosol] | several | - | - | -
calcium transport in/out via proton antiporter | Ca2+ [extracellular] + H+ [cytosol] → Ca2+ [cytosol] + H+ [extracellular] | several | 2.A.19.-.- | - | -
ATP phosphohydrolase (polar-amino-acid-importing) | H2O [cytosol] + ATP [cytosol] + L-Lysine [extracellular] → ADP [cytosol] + Phosphate [cytosol] + L-Lysine [cytosol] + H+ [cytosol] | several | 3.6.3.21 | - | -
CoA transporter | CoA [extracellular] → CoA [cytosol] | several | - | - | -
Octadecanoate transport via proton symport | H+ [extracellular] + ocdca [extracellular] → H+ [cytosol] + ocdca [cytosol] | several | - | - | -
folate transport via proton simport | H+ [extracellular] + Folate [extracellular] → H+ [cytosol] + Folate [cytosol] | several | - | - | -
putrescine transport via ABC system | H2O [cytosol] + ATP [cytosol] + Putrescine [extracellular] → ADP [cytosol] + Phosphate [cytosol] + H+ [cytosol] + Putrescine [cytosol] | several | 3.6.3.31 | - | -
Guanosine ion-coupled transport | H+ [extracellular] + Guanosine [extracellular] → H+ [cytosol] + Guanosine [cytosol] | several | - | - | -
Copper transport via ABC system | H2O [cytosol] + ATP [cytosol] + Cu2+ [extracellular] → ADP [cytosol] + Phosphate [cytosol] + Cu2+ [cytosol] + H+ [cytosol] | several | - | - | -
nonpolar-amino-acid-transporting ATPase | H2O [cytosol] + ATP [cytosol] + L-Isoleucine [extracellular] → ADP [cytosol] + Phosphate [cytosol] + H+ [cytosol] + L-Isoleucine [cytosol] | several | 3.6.3.22 | - | -
Transport of thymidine, extracellular | H+ [extracellular] + Thymidine [extracellular] → H+ [cytosol] + Thymidine [cytosol] | several | - | - | -
L-tryptophan transport in via proton symport | L-Tryptophan [extracellular] + H+ [extracellular] → L-Tryptophan [cytosol] + H+ [cytosol] | several | 2.A.3.1.- | - | -
NADP transporter | NADP [extracellular] → NADP [cytosol] | several | - | - | -
Dephospho-CoA transporter | 2 H+ [extracellular] + Dephospho-CoA [extracellular] → 2 H+ [cytosol] + Dephospho-CoA [cytosol] | several | - | - | -
nonpolar-amino-acid-transporting ATPase | H2O [cytosol] + ATP [cytosol] + L-Valine [extracellular] → ADP [cytosol] + Phosphate [cytosol] + H+ [cytosol] + L-Valine [cytosol] | several | 3.6.3.22 | - | -
sulfate transport in via proton symport | Sulfate [extracellular] + H+ [extracellular] → Sulfate [cytosol] + H+ [cytosol] | several | 2.A.53.-.- | - | -
chlorideion transport out via diffusion | Cl- [extracellular] → Cl- [cytosol] | several | - | - | -
cobalt transport in/out via permease (no H+) | Co2+ [extracellular] → Co2+ [cytosol] | several | - | - | -
ATP phosphohydrolase (polar-amino-acid-importing) | H2O [cytosol] + ATP [cytosol] + L-Arginine [extracellular] → ADP [cytosol] + Phosphate [cytosol] + L-Arginine [cytosol] + H+ [cytosol] | several | 3.6.3.21, 3.A.1.3.- | - | -
4-Hydroxybenzoate transport via proton symport | H+ [extracellular] + 4-Hydroxybenzoate [extracellular] → H+ [cytosol] + 4-Hydroxybenzoate [cytosol] | several | - | - | -
M-diaminopimelic acid ABC transport | H2O [cytosol] + ATP [cytosol] + meso-2,6-Diaminopimelate [extracellular] → ADP [cytosol] + Phosphate [cytosol] + H+ [cytosol] + meso-2,6-Diaminopimelate [cytosol] | several | 7.4.2.- | - | -
Formate Dehydrogenase (menaquinone-8: 2 protons) | CO2 [cytosol] + 2 H+ [extracellular] + Menaquinol 8 [cytosol] → Formate [cytosol] + 3 H+ [cytosol] + Menaquinone 8 [cytosol] | several | 1.2.2.1 | - | -
ADNt2r | H+ [extracellular] + Adenosine [extracellular] → H+ [cytosol] + Adenosine [cytosol] | several | - | - | -
Transport of deoxyadenosine, extracellular | H+ [extracellular] + Deoxyadenosine [extracellular] → H+ [cytosol] + Deoxyadenosine [cytosol] | several | - | - | -
spermidine transport via ABC system | H2O [cytosol] + ATP [cytosol] + Spermidine [extracellular] → ADP [cytosol] + Phosphate [cytosol] + H+ [cytosol] + Spermidine [cytosol] | several | 3.6.3.31 | - | -
Heme transport via ABC system | H2O [cytosol] + ATP [cytosol] + Heme [extracellular] → ADP [cytosol] + Phosphate [cytosol] + Heme [cytosol] + H+ [cytosol] | several | - | - | -
Menaquinone transport | Menaquinone 7 [extracellular] → Menaquinone 7 [cytosol] | several | - | - | -

Genes: 928327_._3_._peg_._149, 928327_._3_._peg_._832, 928327_._3_._peg_._639, 928327_._3_._peg_._555, 928327_._3_._peg_._553, 928327_._3_._peg_._556, 928327_._3_._peg_._552, 928327_._3_._peg_._402, 928327_._3_._peg_._336, 928327_._3_._peg_._878, 928327_._3_._peg_._633, 928327_._3_._peg_._1, 928327_._3_._peg_._2, 928327_._3_._peg_._5, 928327_._3_._peg_._6, 928327_._3_._peg_._3, 928327_._3_._peg_._4, 928327_._3_._peg_._1111, 928327_._3_._peg_._152, 928327_._3_._peg_._376, 928327_._3_._peg_._377, 928327_._3_._peg_._378, 928327_._3_._peg_._996, 928327_._3_._peg_._840, 928327_._3_._peg_._841, 928327_._3_._peg_._1160, 928327_._3_._peg_._990, 928327_._3_._peg_._603, 928327_._3_._peg_._720, 928327_._3_._peg_._855, 928327_._3_._peg_._859, 928327_._3_._peg_._90, 928327_._3_._peg_._91, 928327_._3_._peg_._92, 928327_._3_._peg_._1045, 928327_._3_._peg_._1031, 928327_._3_._peg_._1043, 928327_._3_._peg_._919, 928327_._3_._peg_._570, 928327_._3_._peg_._653, 928327_._3_._peg_._980, 928327_._3_._peg_._981